EColiGenomeScale (ECGS) (klamt-lab/CommModelPy): Transport
Organism: an organism or community that the file does not name
138 reactions.
The model file names no subsystems; reactions are grouped by the subsystem or pathway that their identifiers have in BiGG, VMH, KEGG or MetaCyc, so a group may be only a fragment of its pathway.

1. DM_4CRSOL
   p-Cresol [cytosol] -> 4CRSOL [external_Species]

2. DM_AACALD
   Aminoacetaldehyde [cytosol] -> AACALD [external_Species]

3. DM_MTHTHF
   (2R,4S)-2-methyl-2,3,3,4-tetrahydroxytetrahydrofuran [cytosol] -> MTHTHF [external_Species]

4. DM_OXAM
   Oxamate [cytosol] -> OXAM [external_Species]

5. EX_23camp(e)
   2#,3#-CyclicAMP [extracellular space] -> 2',3'-Cyclic AMP [external_Species]

6. EX_23ccmp(e)
   2#,3#-CyclicCMP [extracellular space] -> 2',3'-Cyclic CMP [external_Species]

7. EX_23cgmp(e)
   2#,3#-CyclicGMP [extracellular space] -> 2',3'-Cyclic GMP [external_Species]

8. EX_23cump(e)
   2#,3#-CyclicUMP [extracellular space] -> 2',3'-Cyclic UMP [external_Species]

9. EX_26dap-M(e)
   meso-2,6-Diaminoheptanedioate [extracellular space] -> Meso-2,6-Diaminoheptanedioate [external_Species]

10. EX_3amp(e)
   3#-AMP [extracellular space] -> 3 AMP C10H12N5O7P [external_Species]

11. EX_3cmp(e)
   3#-cmp [extracellular space] -> 3 CMP C9H12N3O8P [external_Species]

12. EX_3gmp(e)
   3#-GMP [extracellular space] -> Guanosine 3 phosphate C10H12N5O8P [external_Species]

13. EX_3hcinnm(e)
   3-hydroxycinnamicacid [extracellular space] -> 3-hydroxycinnamic acid [external_Species]

14. EX_3ump(e)
   3#-UMP [extracellular space] -> 3 UMP C9H11N2O9P [external_Species]

15. EX_acgal1p(e)
   N-Acetyl-D-galactosamine1-phosphate [extracellular space] -> N-Acetyl-D-galactosamine 1-phosphate [external_Species]

16. EX_acgam1p(e)
   N-Acetyl-D-glucosamine1-phosphate [extracellular space] -> N-Acetyl-D-glucosamine 1-phosphate [external_Species]

17. EX_acolipa(e)
   4-Amino-4-deoxy-L-arabinosemodifiedcoreoligosaccharidelipidA [extracellular space] -> 4-Amino-4-deoxy-L-arabinose modified core oligosaccharide lipid A [external_Species]

18. EX_ag(e)
   silver [extracellular space] -> Silver [external_Species]

19. EX_ala-B(e)
   beta-Alanine [extracellular space] -> ala-B [external_Species]

20. EX_ala-D(e)
   D-Alanine [extracellular space] -> ala-D [external_Species]

21. EX_ala-L(e)
   L-Alanine [extracellular space] -> ala-L [external_Species]

22. EX_all-D(e)
   D-Allose [extracellular space] -> all-D [external_Species]

23. EX_anhgm(e)
   N-Acetyl-D-glucosamine(anhydrous)N-Acetylmuramicacid [extracellular space] -> N-Acetyl-D-glucosamine(anhydrous)N-Acetylmuramic acid [external_Species]

24. EX_arab-L(e)
   L-Arabinose [extracellular space] -> arab-L [external_Species]

25. EX_arbtn(e)
   aerobactinminusFe3 [extracellular space] -> Aerobactin minus Fe3 [external_Species]

26. EX_arbtn-fe3(e)
   Aerobactin [extracellular space] -> arbtn-fe3 [external_Species]

27. EX_arg-L(e)
   L-Arginine [extracellular space] -> arg-L [external_Species]

28. EX_ascb-L(e)
   L-Ascorbate [extracellular space] -> ascb-L [external_Species]

29. EX_asn-L(e)
   L-Asparagine [extracellular space] -> asn-L [external_Species]

30. EX_asp-L(e)
   L-Aspartate [extracellular space] -> asp-L [external_Species]

31. EX_colipa(e)
   coreoligosaccharidelipidA [extracellular space] -> Core oligosaccharide lipid A [external_Species]

32. EX_colipap(e)
   coreoligosaccharidelipidAdiphosphate [extracellular space] -> Core oligosaccharide lipid A diphosphate [external_Species]

33. EX_cpgn(e)
   coprogen [extracellular space] -> Coprogen [external_Species]

34. EX_cpgn-un(e)
   coprogenunloaded(noFe(III)) [extracellular space] -> cpgn-un [external_Species]

35. EX_crn-D(e)
   D-Carnitine [extracellular space] -> crn-D [external_Species]

36. EX_cyan(e)
   Hydrogencyanide [extracellular space] -> Hydrogen cyanide [external_Species]

37. EX_cys-D(e)
   D-Cysteine [extracellular space] -> cys-D [external_Species]

38. EX_cys-L(e)
   L-Cysteine [extracellular space] -> cys-L [external_Species]

39. EX_dad-2(e)
   Deoxyadenosine [extracellular space] -> dad-2 [external_Species]

40. EX_damp(e)
   dAMP [extracellular space] -> DAMP C10H12N5O6P [external_Species]

41. EX_dca(e)
   Decanoate(n-C10:0) [extracellular space] -> Decanoate (n-C10:0) [external_Species]

42. EX_dcmp(e)
   dCMP [extracellular space] -> DCMP C9H12N3O7P [external_Species]

43. EX_dgmp(e)
   dGMP [extracellular space] -> DGMP C10H12N5O7P [external_Species]

44. EX_dimp(e)
   dIMP [extracellular space] -> DIMP C10H12N4O7P [external_Species]

45. EX_doxrbcn(e)
   doxorubicin [extracellular space] -> Doxorubicin [external_Species]

46. EX_dump(e)
   dUMP [extracellular space] -> DUMP C9H11N2O8P [external_Species]

47. EX_eca4colipa(e)
   (enterobacterialcommonantigen)x4coreoligosaccharidelipidA [extracellular space] -> (enterobacterial common antigen)x4 core oligosaccharide lipid A [external_Species]

48. EX_enlipa(e)
   phosphoethanolamineKDO(2)-lipid(A) [extracellular space] -> Phosphoethanolamine KDO(2)-lipid (A) [external_Species]

49. EX_f6p(e)
   D-Fructose6-phosphate [extracellular space] -> D-Fructose 6-phosphate [external_Species]

50. EX_fe3dhbzs(e)
   ferric2,3-dihydroxybenzoylserine [extracellular space] -> Ferric 2,3-dihydroxybenzoylserine [external_Species]

51. EX_fe3hox-un(e)
   Fe(III)hydoxamate,unloaded [extracellular space] -> fe3hox-un [external_Species]

52. EX_fecrm-un(e)
   FerrichromeminusFe(III) [extracellular space] -> fecrm-un [external_Species]

53. EX_feoxam(e)
   ferroxamine [extracellular space] -> Generic ferrioxamine-Fe-III [external_Species]

54. EX_feoxam-un(e)
   ferroxamineminusFe(3) [extracellular space] -> feoxam-un [external_Species]

55. EX_frulys(e)
   fructoselysine [extracellular space] -> Fructoselysine [external_Species]

56. EX_fuc-L(e)
   L-Fucose [extracellular space] -> fuc-L [external_Species]

57. EX_fusa(e)
   fusidicacid [extracellular space] -> Fusidic acid [external_Species]

58. EX_g1p(e)
   D-Glucose1-phosphate [extracellular space] -> D-Glucose 1-phosphate [external_Species]

59. EX_g3pc(e)
   sn-Glycero-3-phosphocholine [extracellular space] -> Sn-Glycero-3-phosphocholine [external_Species]

60. EX_g3pe(e)
   sn-Glycero-3-phosphoethanolamine [extracellular space] -> Sn-Glycero-3-phosphoethanolamine [external_Species]

61. EX_g3pi(e)
   sn-Glycero-3-phospho-1-inositol [extracellular space] -> Sn-Glycero-3-phospho-1-inositol [external_Species]

62. EX_gal-bD(e)
   betaD-Galactose [extracellular space] -> gal-bD [external_Species]

63. EX_gal1p(e)
   alpha-D-Galactose1-phosphate [extracellular space] -> Alpha-D-Galactose 1-phosphate [external_Species]

64. EX_galct-D(e)
   D-Galactarate [extracellular space] -> galct-D [external_Species]

65. EX_galctn-D(e)
   D-Galactonate [extracellular space] -> galctn-D [external_Species]

66. EX_galctn-L(e)
   L-Galactonate [extracellular space] -> galctn-L [external_Species]

67. EX_gam6p(e)
   D-Glucosamine6-phosphate [extracellular space] -> D-Glucosamine 6-phosphate [external_Species]

68. EX_gdp(e)
   GDP [extracellular space] -> GDP C10H12N5O11P2 [external_Species]

69. EX glc(e)
   D-Glucose [extracellular space] <-> glc-D [external_Species]

70. EX_glcur1p(e)
   D-Glucuronate1-phosphate [extracellular space] -> D-Glucuronate 1-phosphate [external_Species]

71. EX_gln-L(e)
   L-Glutamine [extracellular space] -> gln-L [external_Species]

72. EX_glu-L(e)
   L-Glutamate [extracellular space] -> glu-L [external_Species]

73. EX_glyc2p(e)
   Glycerol2-phosphate [extracellular space] -> Glycerol 2-phosphate [external_Species]

74. EX_gmp(e)
   GMP [extracellular space] -> GMP C10H12N5O8P [external_Species]

75. EX_hacolipa(e)
   hepta-acylatedcoreoligosaccharidelipidA(E.coli) [extracellular space] -> Hepta-acylated core oligosaccharide lipid A (E. coli) [external_Species]

76. EX_halipa(e)
   hepta-acylatedKDO(2)-lipid(A) [extracellular space] -> Hepta-acylated KDO(2)-lipid (A) [external_Species]

77. EX_hdcea(e)
   Hexadecenoate(n-C16:1) [extracellular space] -> Hexadecenoate (n-C16:1) [external_Species]

78. EX_his-L(e)
   L-Histidine [extracellular space] -> his-L [external_Species]

79. EX_hom-L(e)
   L-Homoserine [extracellular space] -> hom-L [external_Species]

80. EX_hxa(e)
   Hexanoate(n-C6:0) [extracellular space] -> Hexanoate (n-C6:0) [external_Species]

81. EX_idon-L(e)
   L-Idonate [extracellular space] -> idon-L [external_Species]

82. EX_ile-L(e)
   L-Isoleucine [extracellular space] -> ile-L [external_Species]

83. EX_imp(e)
   IMP [extracellular space] -> IMP C10H11N4O8P [external_Species]

84. EX_kdo2lipid4(e)
   KDO(2)-lipidIV(A) [extracellular space] -> KDO(2)-lipid IV(A) [external_Species]

85. EX_lac-D(e)
   D-Lactate [extracellular space] -> lac [external_Species]

86. EX_lac-L(e)
   L-Lactate [extracellular space] -> lac-L [external_Species]

87. EX_leu-L(e)
   L-Leucine [extracellular space] -> leu-L [external_Species]

88. EX_lipa(e)
   KDO(2)-lipid(A) [extracellular space] -> KDO(2)-lipid (A) [external_Species]

89. EX_lipa_cold(e)
   coldadaptedKDO(2)-lipid(A) [extracellular space] -> Cold adapted KDO(2)-lipid (A) [external_Species]

90. EX_lys-L(e)
   L-Lysine [extracellular space] -> lys-L [external_Species]

91. EX_lyx-L(e)
   L-Lyxose [extracellular space] -> lyx-L [external_Species]

92. EX_mal-D(e)
   D-Malate [extracellular space] -> mal-D [external_Species]

93. EX_mal-L(e)
   L-Malate [extracellular space] -> mal-L [external_Species]

94. EX_met-D(e)
   D-Methionine [extracellular space] -> met-D [external_Species]

95. EX_met-L(e)
   L-Methionine [extracellular space] -> met-L [external_Species]

96. EX_metsox-R-L(e)
   L-methionine-R-sulfoxide [extracellular space] -> metsox-R-L [external_Species]

97. EX_metsox-S-L(e)
   L-MethionineSulfoxide [extracellular space] -> metsox-S-L [external_Species]

98. EX_mincyc(e)
   minocycline [extracellular space] -> Minocycline [external_Species]

99. EX_minohp(e)
   myo-Inositolhexakisphosphate [extracellular space] -> Myo-Inositol hexakisphosphate [external_Species]

100. EX_novbcn(e)
   novobiocin [extracellular space] -> Novobiocin [external_Species]

101. EX_o16a4colipa(e)
   (O16antigen)x4coreoligosaccharidelipidA [extracellular space] -> (O16 antigen)x4 core oligosaccharide lipid A [external_Species]

102. EX_o2s(e)
   Superoxideanion [extracellular space] -> Superoxide anion [external_Species]

103. EX_octa(e)
   octanoate(n-C8:0) [extracellular space] -> Octanoate (n-C8:0) [external_Species]

104. EX_phe-L(e)
   L-Phenylalanine [extracellular space] -> phe-L [external_Species]

105. EX_pro-L(e)
   L-Proline [extracellular space] -> pro-L [external_Species]

106. EX_psclys(e)
   psicoselysine [extracellular space] -> Psicoselysine [external_Species]

107. EX_pser-L(e)
   O-Phospho-L-serine [extracellular space] -> pser-L [external_Species]

108. EX_r5p(e)
   alpha-D-Ribose5-phosphate [extracellular space] -> Alpha-D-Ribose 5-phosphate [external_Species]

109. EX_rfamp(e)
   rifampin [extracellular space] -> Rifampin [external_Species]

110. EX_rib-D(e)
   D-Ribose [extracellular space] -> rib-D [external_Species]

111. EX_sbt-D(e)
   D-Sorbitol [extracellular space] -> sbt-D [external_Species]

112. EX_ser-D(e)
   D-Serine [extracellular space] -> ser-D [external_Species]

113. EX_ser-L(e)
   L-Serine [extracellular space] -> ser-L [external_Species]

114. EX_slnt(e)
   selenite [extracellular space] -> Selenite [external_Species]

115. EX_so2(e)
   sulfurdioxide [extracellular space] -> Sulfur dioxide [external_Species]

116. EX_tartr-D(e)
   D-tartrate [extracellular space] -> tartr-D [external_Species]

117. EX_tartr-L(e)
   L-tartrate [extracellular space] -> tartr-L [external_Species]

118. EX_thr-L(e)
   L-Threonine [extracellular space] -> thr-L [external_Species]

119. EX_thrp(e)
   L-ThreonineO-3-phosphate [extracellular space] -> L-Threonine O-3-phosphate [external_Species]

120. EX_trp-L(e)
   L-Tryptophan [extracellular space] -> trp-L [external_Species]

121. EX_ttdcea(e)
   tetradecenoate(n-C14:1) [extracellular space] -> Tetradecenoate (n-C14:1) [external_Species]

122. EX_ttrcyc(e)
   tetracycline [extracellular space] -> Tetracycline [external_Species]

123. EX_tungs(e)
   tungstate [extracellular space] -> Tungstate [external_Species]

124. EX_tyr-L(e)
   L-Tyrosine [extracellular space] -> tyr-L [external_Species]

125. EX_ump(e)
   UMP [extracellular space] -> UMP C9H11N2O9P [external_Species]

126. EX_val-L(e)
   L-Valine [extracellular space] -> val-L [external_Species]

127. EX_xmp(e)
   Xanthosine5#-phosphate [extracellular space] -> Xanthosine 5'-phosphate [external_Species]

128. EX_xyl-D(e)
   D-Xylose [extracellular space] -> xyl-D [external_Species]

129. EX_xylu-L(e)
   L-Xylulose [extracellular space] -> xylu-L [external_Species]

130. ADNt2rpp
   Adenosine [periplasm] + H+ [periplasm] <-> Adenosine [cytosol] + H+ [cytosol]

131. D-LACtex
   D-Lactate [extracellular space] <-> D-Lactate [periplasm]

132. D-LACt2pp
   H+ [periplasm] + D-Lactate [periplasm] <-> H+ [cytosol] + D-Lactate [cytosol]

133. DsbA protein reoxidation reaction (aerobic)
   Ubiquinone-8 [cytosol] + periplasmicproteindisulfideisomeraseI(reduced) [periplasm] -> Ubiquinol-8 [cytosol] + periplasmicproteindisulfideisomeraseI(oxidized) [periplasm]

134. DsbA protein reoxidation reaction (anaerobic)
   Menaquinone8 [cytosol] + periplasmicproteindisulfideisomeraseI(reduced) [periplasm] -> Menaquinol8 [cytosol] + periplasmicproteindisulfideisomeraseI(oxidized) [periplasm]

135. GLCtexi
   D-Glucose [extracellular space] -> D-Glucose [periplasm]

136. INSt2rpp
   H+ [periplasm] + Inosine [periplasm] <-> H+ [cytosol] + Inosine [cytosol]

137. L-LACtex
   L-Lactate [extracellular space] <-> L-Lactate [periplasm]

138. L-LACt2rpp
   H+ [periplasm] + L-Lactate [periplasm] <-> H+ [cytosol] + L-Lactate [cytosol]